Naphthalene degradation in Synechococcus sp. (strain JA-3-3Ab)
Subsystem of Path2Models BMID000000140796, a genome-scale metabolic model of Synechococcus sp. (strain JA-3-3Ab). It holds 2 reactions and 2 genes.
The model assigns no subsystems; reactions are grouped by the KEGG pathway of their KEGG reaction, so a group may be only a fragment of its pathway. Arrows are two-way because the pipeline did not curate directions.

1. 1-hydroxymethylnaphthalene:NAD+ oxidoreductase (MNXR16994_i), EC 1.1.1.1
   H(+) + NADH(2-) + 1-naphthaldehyde ⇌ (1-naphthyl)methanol + NAD(+)  (intracellular)
   Genes: CYA_0473 or CYA_0992

2. (2-naphthyl)methanol:NAD+ oxidoreductase (MNXR12173_i), EC 1.1.1.1, 1.1.1.90
   H(+) + NADH(2-) + 2-naphthaldehyde ⇌ (2-naphthyl)methanol + NAD(+)  (intracellular)
   Genes: CYA_0473 or CYA_0992